AGORA2 Streptococcus agalactiae LMG 15085: genome-scale metabolic model of Streptococcus agalactiae LMG 15085 (version 2.01)
AGORA2 reconstructs the metabolism of human-associated microbes: drafts from KBase/ModelSEED refined with the DEMETER pipeline (Heinken et al. 2023, PMID 36658342).

The model has 2174 reactions, 1963 metabolites and 876 genes. Metabolites by compartment: cytosol 1508, extracellular space 455.

Subsystems (reactions, genes):
- Exchange/demand reaction: 469, 119
- Transport, extracellular: 460, 129
- Drug metabolism: 171, 2
- Glycerophospholipid metabolism: 134, 44
- Fatty acid synthesis: 120, 9
- Nucleotide interconversion: 70, 49
- Cell wall biosynthesis: 60, 34
- Glycolysis/gluconeogenesis: 32, 46
- Folate metabolism: 29, 28
- Xenobiotics metabolism: 26, 21
- Methionine and cysteine metabolism: 24, 29
- Pyruvate metabolism: 22, 36
- Pyrimidine synthesis: 22, 19
- Ubiquinone and other terpenoid-quinone biosynthesis: 20, 2
- Pentose and glucuronate interconversions: 20, 25
- Arginine and proline metabolism: 19, 25
- Starch and sucrose metabolism: 19, 13
- Peptide metabolism: 18, 3
- Pentose phosphate pathway: 17, 27
- Aminosugar metabolism: 17, 23
- Glycine, serine, alanine, and threonine metabolism: 17, 19
- Fructose and mannose metabolism: 16, 23
- Flavonoid, isoflavonoid, and polyphenol metabolism: 16, 12
- Purine catabolism: 14, 16
- Reactions with no subsystem: 14, 17
- NAD metabolism: 14, 17
- Vitamin B2 metabolism: 13, 15
- Pyrimidine catabolism: 12, 13
- Valine, leucine, and isoleucine metabolism: 12, 6
- Histidine metabolism: 12, 4
- Phenylalanine metabolism: 12, 17
- Fatty acid oxidation: 11, 11
- Purine synthesis: 11, 11
- CoA synthesis: 10, 11
- Propanoate metabolism: 10, 18
- Vitamin B12 metabolism: 10, 0
- Thiamine metabolism: 10, 17
- Galactose metabolism: 9, 10
- Miscellaneous: 9, 12
- Alanine and aspartate metabolism: 8, 8
- Terpenoid backbone biosynthesis: 8, 6
- Vitamin B6 metabolism: 7, 8
- Heme synthesis: 7, 1
- Squalene and cholesterol synthesis: 7, 14
- Tryptophan metabolism: 6, 6
- Glutamate metabolism: 6, 6
- Inositol phosphate metabolism: 6, 5
- Beta-alanine metabolism: 5, 10
- Lysine metabolism: 5, 4
- Butanoate metabolism: 5, 10
- Sulfur metabolism: 5, 9
- Glutathione metabolism: 5, 7
- Urea cycle: 5, 5
- Nucleotide salvage pathway: 4, 8
- Nucleotide sugar metabolism: 4, 9
- Tetrahydrobiopterin metabolism: 4, 4
- Cholesterol metabolism: 4, 3
- O-glycan degradation: 4, 1
- Vitamin A metabolism: 4, 6
- Tyrosine metabolism: 3, 7
- Ascorbate and aldarate metabolism: 3, 5
- Bile acid metabolism: 3, 5
- Glyoxylate and dicarboxylate metabolism: 3, 3
- Geraniol degradation: 3, 5
- Fatty acid biosynthesis: 3, 1
- Zeatin biosynthesis: 2, 2
- Toluene degradation: 2, 2
- Plant polysaccharide degradation: 2, 2
- N-glycan degradation: 2, 1
- Biotin metabolism: 2, 5
- Atrazine degradation: 2, 4
- C5-branched dibasic acid metabolism: 2, 4
- tRNA Charging: 2, 1
- Bile acid synthesis: 2, 4
- Lipopolysaccharide biosynthesis: 2, 3
- Histone phosphorylation: 2, 4
- Limonene and pinene degradation: 2, 2
- Unassigned: 2, 5
- Selenoamino acid metabolism: 2, 4
- ROS detoxification: 2, 2
- Taurine and hypotaurine metabolism: 2, 4
- Others: 2, 5
- Benzoate degradation: 1, 1
- Carbon fixation pathways in prokaryotes: 1, 1
- Aminobenzoate degradation: 1, 1
- Steroid metabolism: 1, 1
- Sphingolipid metabolism: 1, 2
- Biosynthesis of siderophore group nonribosomal peptides: 1, 3
- Primary amine metabolism: 1, 4
- Citric acid cycle: 1, 2
- Cyanoamino acid metabolism: 1, 2
- Oxidative phosphorylation: 1, 2
- Lipoate metabolism: 1, 2
- CoA catabolism: 1, 1